SRR9220717.asm1 (Gibbons-Lab/2021_microbiome_course_data): Phosphonate and phosphinate metabolism
Organism: an organism or community that the file does not name
3 reactions and 1 gene.
The model file names no subsystems; reactions are grouped by the subsystem or pathway that their identifiers have in BiGG, VMH, KEGG or MetaCyc, so a group may be only a fragment of its pathway.

reaction | equation | compartment | EC | gene rule | PMID
2 aminoethylphosphonate pyruvate transaminase | 2-Aminoethylphosphonate + Pyruvate ⇌ L-Alanine + Phosphonoacetaldehyde + H+ | cytosol | - | - | -
Phosphonoaldehyde dehydrogenase   NADH | NADH + O2 + Phosphonoacetaldehyde ⇌ H2O + NAD+ + Phosphonoacetate | cytosol | - | - | -
Phosphonoacetate hydrolase | H2O + Phosphonoacetate → Acetate + Phosphate | cytosol | - | k141_118_98 | -